One subsystem of Path2Models BMID000000140361, a genome-scale metabolic model of Leptospira interrogans serogroup Icterohaemorrhagiae serovar copenhageni (strain Fiocruz L1-130): 14 reactions and 21 genes.
The model assigns no subsystems; reactions are grouped by the KEGG pathway of their KEGG reaction, so a group may be only a fragment of its pathway. Arrows are two-way because the pipeline did not curate directions.

1. D-glycero-beta-D-manno-heptose-7-phosphate aldose-ketose-isomerase, EC 5.3.1.28
   sedoheptulose 7-phosphate(2-) <-> D-glycero-beta-D-manno-heptose 7-phosphate  (intracellular)
   Genes: gmhA or LIC_RS11245

2. R05146, EC 2.3.1.-
   (KDO)2-(lauroyl)-lipid IVA + holo-[acyl-carrier protein] <-> a dodecanoyl-[acp] + (KDO)2-lipid IVA  (intracellular)
   Genes: LIC_RS16580 or MetaCyc_GHQI_3213_MONOMER

3. CMP-3-deoxy-D-manno-oct-2-ulosonate:(KDO)-lipid IVA 3-deoxy-D-manno-oct-2-ulosonate transferase, EC 2.4.99.13
   H(+) + CMP + (KDO)2-lipid IVA <-> (KDO)-lipid IVA + CMP-3-deoxy-D-manno-octulosonate  (intracellular)
   Genes: LIC_RS11645

4. CTP:3-deoxy-D-manno-octulosonate cytidylyltransferase, EC 2.7.7.38
   H(+) + diphosphate(3-) + CMP-3-deoxy-D-manno-octulosonate <-> CTP(3-) + 3-deoxy-D-manno-octulosonate  (intracellular)
   Genes: kdsB or kdsB or MetaCyc_GHQI_626_MONOMER or MetaCyc_GHQI_2150_MONOMER

5. CMP-3-deoxy-D-manno-oct-2-ulosonate:lipid IVA 3-deoxy-D-manno-oct-2-ulosonate transferase, EC 2.4.99.12
   H(+) + (KDO)-lipid IVA + CMP <-> lipid IVA(4-) + CMP-3-deoxy-D-manno-octulosonate  (intracellular)
   Genes: LIC_RS11645 or MetaCyc_GHQI_2274_MONOMER

6. ATP:2,3,2',3'-tetrakis(3-hydroxytetradecanoyl)-D-glucosaminyl-beta-D-1,6-glucosaminyl-alpha-phosphate 4-O'-phosphotransferase, EC 2.7.1.130
   H(+) + lipid IVA(4-) + ADP <-> lipid A disaccharide + ATP  (intracellular)
   Genes: lpxK or MetaCyc_GHQI_532_MONOMER

7. UDP-2,3-bis(3-hydroxytetradecanoyl)glucosamine:2,3-bis-(3-hydroxytetradecanoyl)-alpha-D-glucosaminyl-1-phosphate 2,3-bis(3-hydroxytetradecanoyl)-glucosaminyltransferase, EC 2.4.1.182
   H(+) + lipid A disaccharide + UDP <-> UDP-2,3-bis(3-hydroxytetradecanoyl)-D-glucosamine(2-) + lipid X(2-)  (intracellular)
   Genes: lpxB or MetaCyc_GHQI_2572_MONOMER

8. UDP-2,3-bis[(3R)-3-hydroxymyristoyl]-alpha-D-glucosamine 2,3-bis[(3R)-3-hydroxymyristoyl]-beta-D-glucosaminyl 1-phosphate phosphohydrolase, EC 3.6.1.54
   2 H(+) + lipid X(2-) + UMP(2-) <-> UDP-2,3-bis(3-hydroxytetradecanoyl)-D-glucosamine(2-) + H2O  (intracellular)

9. (3R)-3-hydroxymyristoyl-[acyl-carrier protein]:UDP-3-O-[(3R)-3-hydroxymyristoyl]-alpha-D-glucosamine N-acetyltransferase, EC 2.3.1.191
   UDP-2,3-bis(3-hydroxytetradecanoyl)-D-glucosamine(2-) + holo-[acyl-carrier protein] <-> (3R)-3-Hydroxytetradecanoyl-[acyl-carrier protein] + UDP-3-O-[(3R)-3-hydroxytetradecanoyl]-D-glucosamine(1-)  (intracellular)
   Genes: lpxD or lpxD

10. (R)-3-Hydroxytetradecanoly-[acyl-carrier-protein]:UDP-N-acetyl-glucosamine 3-O-(3-hydroxytetradecanoyl)transferase, EC 2.3.1.129
   UDP-3-O-[(3R)-3-hydroxytetradecanoyl]-N-acetyl-alpha-D-glucosamine + holo-[acyl-carrier protein] <-> (3R)-3-Hydroxytetradecanoyl-[acyl-carrier protein] + UDP-N-acetyl-alpha-D-glucosamine(2-)  (intracellular)
   Genes: lpxA

11. UDP-3-O-[(3R)-3-hydroxymyristoyl]-N-acetylglucosamine amidohydrolase, EC 3.5.1.108
   H2O + UDP-3-O-[(3R)-3-hydroxytetradecanoyl]-N-acetyl-alpha-D-glucosamine <-> UDP-3-O-[(3R)-3-hydroxytetradecanoyl]-D-glucosamine(1-) + acetate  (intracellular)
   Genes: lpxC or MetaCyc_GHQI_1630_MONOMER

12. ADP-D-glycero-D-manno-heptose 6-epimerase, EC 5.1.3.20
   ADP-D-glycero-D-manno-heptose(2-) <-> ADP-L-glycero-beta-D-manno-heptose  (intracellular)
   Genes: rfaD or MetaCyc_GHQI_1613_MONOMER

13. phosphoenolpyruvate:D-arabinose-5-phosphate C-(1-carboxyvinyl)transferase (phosphate-hydrolysing, 2-carboxy-2-oxoethyl-forming), EC 2.5.1.55, 4.1.2.16
   D-arabinose 5-phosphate + H2O + phosphoenolpyruvate <-> 8-phosphonato-3-deoxy-D-manno-oct-2-ulosonate(3-) + phosphate  (intracellular)
   Genes: kdsA or MetaCyc_GHQI_1538_MONOMER

14. D-glycero-alpha-D-manno-heptose 7-phosphate aldose-ketose-isomerase, EC 5.3.1.28
   sedoheptulose 7-phosphate(2-) <-> D-glycero-alpha-D-manno-heptose 7-phosphate  (intracellular)
   Genes: gmhA or LIC_RS11245

Subsystem: Lipopolysaccharide biosynthesis